One subsystem of 147 (SBRG/bigg_models), a genome-scale metabolic model of an organism or community that the file does not name: 16 reactions and 15 genes.

1. Dihydroxy-acid dehydratase (2,3-dihydroxy-3-methylbutanoate), EC 4.2.1.9
   (R)-2,3-Dihydroxy-3-methylbutanoate => 3-Methyl-2-oxobutanoate + H2O  (cytosol)
   Genes: ECSF_3612

2. 2-isopropylmalate synthase, EC 2.3.3.13
   Acetyl-CoA + 3-Methyl-2-oxobutanoate + H2O => 3-Carboxy-3-hydroxy-4-methylpentanoate + CoA + H+  (cytosol)
   Genes: ECSF_0084

3. 2-isopropylmalate hydratase, EC 4.2.1.33
   H2O + 2-Isopropylmaleate <=> 3-Carboxy-3-hydroxy-4-methylpentanoate  (cytosol)
   Genes: ECSF_0081 and ECSF_0082

4. Valine transaminase, EC 2.6.1.42, 2.6.1.6
   2-Oxoglutarate + L-Valine <=> L-Glutamate + 3-Methyl-2-oxobutanoate  (cytosol)
   Genes: ECSF_3611

5. Valine-pyruvate aminotransferase, EC 2.6.1.66
   3-Methyl-2-oxobutanoate + L-Alanine <=> Pyruvate + L-Valine  (cytosol)
   Genes: ECSF_3407

6. 2-aceto-2-hydroxybutanoate synthase, EC 2.2.1.6
   2-Oxobutanoate + Pyruvate + H+ => CO2 + (S)-2-Aceto-2-hydroxybutanoate  (cytosol)
   Genes: (ECSF_3518 and ECSF_3519) or (ECSF_0087 and ECSF_0088)

7. Ketol-acid reductoisomerase (2-Acetolactate), EC 1.1.1.86
   NADPH + H+ + (S)-2-Aceto-2-hydroxybutanoate <=> NADP+ + (R)-2,3-Dihydroxy-3-methylpentanoate  (cytosol)
   Genes: ECSF_3615

8. Dihydroxy-acid dehydratase (2,3-dihydroxy-3-methylpentanoate), EC 4.2.1.9
   (R)-2,3-Dihydroxy-3-methylpentanoate => H2O + (S)-3-Methyl-2-oxopentanoate  (cytosol)
   Genes: ECSF_3612

9. Isoleucine transaminase, EC 2.6.1.42
   L-Isoleucine + 2-Oxoglutarate <=> L-Glutamate + (S)-3-Methyl-2-oxopentanoate  (cytosol)
   Genes: ECSF_3611

10. Leucine transaminase (irreversible), EC 2.6.1.42, 2.6.1.6, 2.6.1.67
   4-Methyl-2-oxopentanoate + L-Glutamate => L-Leucine + 2-Oxoglutarate  (cytosol)
   Genes: ECSF_3611 or ECSF_3915

11. Acetolactate synthase, EC 2.2.1.6
   2 Pyruvate + H+ => CO2 + (S)-2-Acetolactate  (cytosol)
   Genes: (ECSF_3518 and ECSF_3519) or (ECSF_0087 and ECSF_0088)

12. Ketol-acid reductoisomerase (2,3-dihydroxy-3-methylbutanoate), EC 1.1.1.383, 1.1.1.86
   NADP+ + (R)-2,3-Dihydroxy-3-methylbutanoate <=> NADPH + H+ + (S)-2-Acetolactate  (cytosol)
   Genes: ECSF_3615

13. 3-isopropylmalate dehydrogenase, EC 1.1.1.85
   3-Carboxy-2-hydroxy-4-methylpentanoate + NAD+ => H+ + NADH + 3-Carboxy-4-methyl-2-oxopentanoate  (cytosol)
   Genes: ECSF_0083

14. 2-Oxo-4-methyl-3-carboxypentanoate decarboxylation, EC 1.1.1.85
   3-Carboxy-4-methyl-2-oxopentanoate + H+ => CO2 + 4-Methyl-2-oxopentanoate  (cytosol)
   Genes: none (spontaneous)

15. 3-isopropylmalate dehydratase, EC 4.2.1.33
   3-Carboxy-2-hydroxy-4-methylpentanoate <=> H2O + 2-Isopropylmaleate  (cytosol)
   Genes: ECSF_0081 and ECSF_0082

16. L-threonine deaminase, EC 4.3.1.19
   L-Threonine => 2-Oxobutanoate + Ammonium  (cytosol)
   Genes: ECSF_2957 or ECSF_3613

Genes: ECSF_3518, ECSF_3519, ECSF_0087, ECSF_0088, ECSF_3612, ECSF_3611, ECSF_0083, ECSF_0081, ECSF_0082, ECSF_0084, ECSF_3615, ECSF_3915, ECSF_2957, ECSF_3613, ECSF_3407

Subsystem: Valine, Leucine, and Isoleucine Metabolism